Path2Models BMID000000141177: Pentose and glucuronate interconversions
Organism: Buchnera aphidicola subsp. Baizongia pistaciae (strain Bp)
1 reaction and 2 genes.
The model assigns no subsystems; reactions are grouped by the KEGG pathway of their KEGG reaction, so a group may be only a fragment of its pathway. Arrows are two-way because the pipeline did not curate directions.

1. D-Ribulose-5-phosphate 3-epimerase, EC 5.1.3.1
   D-xylulose 5-phosphate(2-) ⇌ D-ribulose 5-phosphate(2-)  (intracellular)
   Genes: bbp479 or MetaCyc_BU537_MONOMER
   KEGG R01529